Shewanella_frigidimarina_NCIMB_400_SEED_model (yw595/SEED): Pyruvate metabolism I: anaplerotic reactions, PEP
Organism: Shewanella frigidimarina NCIMB 400
6 reactions and 8 genes.

1. Oxaloacetate carboxy-lyase, EC 4.1.1.3
   Oxaloacetate + H+ -> CO2 + Pyruvate  (cytosol)
   Genes: peg.1015 and peg.1016 and peg.1017

2. ATP:pyruvate O2-phosphotransferase, EC 2.7.1.40
   ATP + Pyruvate <-> ADP + Phosphoenolpyruvate  (cytosol)
   Genes: peg.1828

3. ATP:pyruvate,water phosphotransferase, EC 2.7.9.2
   H2O + ATP + Pyruvate -> Phosphate + AMP + Phosphoenolpyruvate + H+  (cytosol)
   Genes: peg.2219

4. (S)-Malate:NADP+ oxidoreductase(oxaloacetate-decarboxylating), EC 1.1.1.39
   NAD + L-Malate -> NADH + CO2 + Pyruvate  (cytosol)
   Genes: peg.792

5. (S)-Malate:NADP+ oxidoreductase(oxaloacetate-decarboxylating), EC 1.1.1.39
   NADP + L-Malate -> NADPH + CO2 + Pyruvate  (cytosol)
   Genes: peg.3580

6. ATP:oxaloacetate carboxy-lyase (transphosphorylating), EC 4.1.1.49
   ATP + Oxaloacetate + H+ -> ADP + CO2 + Phosphoenolpyruvate  (cytosol)
   Genes: peg.102

Genes: peg.1015, peg.1016, peg.1017, peg.792, peg.3580, peg.1828, peg.102, peg.2219